One subsystem of Reduced_model_CF_ZeLa_P8_Bio148 (LewisLabUCSD/iCHO3K), a genome-scale metabolic model of an organism or community that the file does not name: 33 reactions and 25 genes.

1. N-acetyl-glucosamine golgi transport
   n-acetyl-d-glucosamine [Golgi apparatus] <-> n-acetyl-d-glucosamine [cytosol]
   Genes: Abcc1

2. acetate transport, Golgi apparatus
   acetate [cytosol] <-> acetate [Golgi apparatus]
   Genes: Slc16a13

3. ceramide transport protein
   n-acylsphingosine [cytosol] <-> n-acylsphingosine [Golgi apparatus]
   Genes: Cert1

4. ceramide transport protein
   d-glucosyl-n-acylsphingosine [cytosol] <-> d-glucosyl-n-acylsphingosine [Golgi apparatus]
   Genes: Cert1

5. CMP-Sia Golgi transport via CMP antiport
   cmp c9h12n3o8p [Golgi apparatus] + cmp-n-acetylneuraminate [cytosol] <-> cmp-n-acetylneuraminate [Golgi apparatus] + cmp c9h12n3o8p [cytosol]
   Genes: Slc35a1

6. CO2 Golgi transport
   co2 [cytosol] <-> co2 [Golgi apparatus]

7. CoA transport in Golgi via diffusion
   coenzyme a [cytosol] <-> coenzyme a [Golgi apparatus]

8. digalside hs intracellular transport
   digalactosylceramide [cytosol] <-> digalactosylceramide [Golgi apparatus]

9. F1alpha transport (from golgi to lysosome)
   f1alpha [Golgi apparatus] <-> f1alpha [lysosome]

10. blood group intracellular transport
   (gal)4 (glc)1 (glcnac)2 (lfuc)1 (cer)1 (14) [Golgi apparatus] <-> (gal)4 (glc)1 (glcnac)2 (lfuc)1 (cer)1 (14) [cytosol]

11. GDPFuc Golgi transport via GMP antiport
   gdp-l-fucose [cytosol] + gmp c10h12n5o8p [Golgi apparatus] <-> gdp-l-fucose [Golgi apparatus] + gmp c10h12n5o8p [cytosol]
   Genes: Slc35c1

12. GDP cytosol - golgi transport
   gdp c10h12n5o11p2 [cytosol] <-> gdp c10h12n5o11p2 [Golgi apparatus]

13. glucose transport, Golgi apparatus
   d-glucose [cytosol] <-> d-glucose [Golgi apparatus]
   Genes: Slc2a1 or Slc50a1

14. H2O transport, Golgi apparatus
   h2o [cytosol] <-> h2o [Golgi apparatus]

15. HMR_6578
   atp c10h12n5o13p3 [Golgi apparatus] <-> atp c10h12n5o13p3 [cytosol]
   Genes: Arcn1 or Cope or Copa or Copb1 or Copg2 or Copg1 or Copb2

16. HMR_7743
   proton [cytosol] + gdp c10h12n5o11p2 [cytosol] <-> proton [Golgi apparatus] + gdp c10h12n5o11p2 [Golgi apparatus]
   Genes: Kpna6 or Xpo7 or Xpo6

17. mannose efflux from Golgi apparatus
   d-mannose [Golgi apparatus] -> d-mannose [cytosol]

18. oagd3 hs intracellular transport
   9-o-acetylated gd3 [cytosol] <-> 9-o-acetylated gd3 [Golgi apparatus]

19. 3'-Phosphoadenylyl sufate Golgi transport
   3'-phosphoadenosine 5'-phosphosulfate; (2r,3s,4r,5r)-5-(6-amino-9h-purin-9-yl)-4-hydroxy-2-({[(sulfonatooxy)phosphinato]oxy}methyl)oxolan-3-yl phosphate [cytosol] <-> 3'-phosphoadenosine 5'-phosphosulfate; (2r,3s,4r,5r)-5-(6-amino-9h-purin-9-yl)-4-hydroxy-2-({[(sulfonatooxy)phosphinato]oxy}methyl)oxolan-3-yl phosphate [Golgi apparatus]
   Genes: Slc35b2

20. adenosine 3',5'-bisphosphate Golgi transport
   adenosine 3',5'-bismonophosphate [Golgi apparatus] -> adenosine 3',5'-bismonophosphate [cytosol]

21. phosphate transport, Golgi apparatus
   phosphate [Golgi apparatus] -> phosphate [cytosol]

22. SameRxns108
   1-phosphatidyl-1d-myo-inositol(1-) [Golgi apparatus] <-> 1-phosphatidyl-1d-myo-inositol(1-) [cytosol]

23. SameRxns109
   phosphatidylinositol 4,5-bisphosphate [Golgi apparatus] <-> phosphatidylinositol 4,5-bisphosphate [cytosol]

24. SameRxns165
   atp c10h12n5o13p3 [Golgi apparatus] <-> atp c10h12n5o13p3 [extracellular space]

25. Ser/Thr transport (from golgi to lysosome)
   protein-linked serine or threonine residue (o-glycosylation site) [Golgi apparatus] <-> protein-linked serine or threonine residue (o-glycosylation site) [lysosome]

26. Xyl-L-Ser (protein) transport from endoplasmic reticulum to Golgi apparatus
   xyl-l-ser (protein) [endoplasmic reticulum] -> xyl-l-ser (protein) [Golgi apparatus]

27. cholesterol efflux (ATP depedent), golgi
   atp c10h12n5o13p3 [cytosol] + h2o [cytosol] + chsterol c [Golgi apparatus] -> proton [cytosol] + phosphate [cytosol] + adp c10h12n5o10p2 [cytosol] + chsterol c [cytosol]
   Genes: Abca1

28. HMR 1916
   chsterol c [cytosol] <-> chsterol c [Golgi apparatus]
   Genes: Npc1 or Npc2

29. UDP-Gal Golgi transport via CMP antiport
   udpgalactose [cytosol] + ump c9h11n2o9p [Golgi apparatus] <-> ump c9h11n2o9p [cytosol] + udpgalactose [Golgi apparatus]
   Genes: Slc35a2

30. UDPGlcA Golgi transport via UMP antiport
   ump c9h11n2o9p [cytosol] + udp-d-glucuronate [Golgi apparatus] <-> udp-d-glucuronate [cytosol] + ump c9h11n2o9p [Golgi apparatus]

31. UDP-Xyl Golgi transport via CMP antiport
   udp-d-xylose [cytosol] + ump c9h11n2o9p [Golgi apparatus] <-> ump c9h11n2o9p [cytosol] + udp-d-xylose [Golgi apparatus]
   Genes: Slc35b4

32. UDP-GalNAc Golgi transport via CMP antiport
   udp-n-acetyl-d-galactosamine [cytosol] + ump c9h11n2o9p [Golgi apparatus] <-> ump c9h11n2o9p [cytosol] + udp-n-acetyl-d-galactosamine [Golgi apparatus]
   Genes: Slc35a2

33. UDP-GlcNAc Golgi transport via CMP antiport
   udp-n-acetyl-d-glucosamine [cytosol] + ump c9h11n2o9p [Golgi apparatus] <-> ump c9h11n2o9p [cytosol] + udp-n-acetyl-d-glucosamine [Golgi apparatus]
   Genes: Slc35a3 or Slc35b4 or Slc35d2

Genes: Abcc1, Slc16a13, Cert1, Abca1, Slc35a1, Slc35c1, Slc2a1, Slc50a1, Npc1, Npc2, Arcn1, Cope, Copa, Copb1, Copg2, Copg1, Copb2, Kpna6, Xpo7, Xpo6, Slc35b2, Slc35a2, Slc35b4, Slc35a3, Slc35d2

Subsystem: TRANSPORT, GOLGI APPARATUS